One subsystem of 1496.6001.PATRIC.KEGGprot.bhi (csbl/cdifficile_diet_interactions), a genome-scale metabolic model of an organism or community that the file does not name: 16 reactions and 33 genes.
The model file names no subsystems; reactions are grouped by the subsystem or pathway that their identifiers have in BiGG, VMH, KEGG or MetaCyc, so a group may be only a fragment of its pathway.
Identifiers like bif:N288_07385 are KEGG genes, often of other species, which seem to stand in for this genome's matching genes.

reaction | equation | compartment | EC | gene rule | PMID
R06088 | H2O + Sucrose <-> FRUCTOSE + ALPHA-D-GLUCOSE | cytosol | 3.2.1.20, 3.2.1.26, 3.2.1.48 | bif:N288_07385 or bcoh:BC6307_05690 | -
Maltose:phosphate 1-beta-D-glucosyltransferase | beta-D-Glucose 1-phosphate + ALPHA-D-GLUCOSE -> Maltose + Phosphate | cytosol | 2.4.1.8 | cdf:CD630_21880 | -
maltose glucohydrolase | H2O + Maltose <-> 2 ALPHA-D-GLUCOSE | cytosol | 3.2.1.20 | bif:N288_07385 | -
Maltose-6'-phosphate 6-phosphoglucohydrolase | H2O + maltose-6-phosphate <-> ALPHA-D-GLUCOSE + 6-O-phosphonato-alpha-D-glucopyranose | cytosol | 3.2.1.122 | cdf:CD630_30600 or pdc:CDIF630_01494 or elp:P12B_c3817 or cdf:CD630_25090 or cdf:CD630_08640 | -
Alpha,Alpha-Trehalose-6-Phosphate Phosphoglucohydrolase | Trehalose 6-phosphate + H2O <-> ALPHA-D-GLUCOSE + 6-O-phosphonato-alpha-D-glucopyranose | cytosol | 3.2.1.122 | cdf:CD630_30600 or pdc:CDIF630_01494 or elp:P12B_c3817 or cdf:CD630_30910 or cdf:CD630_25090 or cdf:CD630_08640 | -
Alpha,Alpha-Trehalose:Orthophosphate Beta-D-Glucosyltransferase | beta-D-Glucose 1-phosphate + ALPHA-D-GLUCOSE -> Phosphate + TRHL | cytosol | 2.4.1.64 | cdf:CD630_31290 | -
rxn11965 | TRHL + Protein N-pros-phosphohistidine <-> Trehalose 6-phosphate + Protein histidine | cytosol | 2.7.1.69 | cdc:CD196_2357 or cdf:CD630_31030 or cpas:Clopa_0496 or pdc:CDIF630_03341 or cdf:CD630_30270 | -
Protein-N(pai)-phosphohistidine:sugar N(pai)-phosphotransferase | Maltose + Protein N-pros-phosphohistidine <-> maltose-6-phosphate + Protein histidine | cytosol | 2.7.1.69 | cdf:CD630_30300 or cdf:CD630_13360 or cdc:CD196_2357 or cdf:CD630_30610 or cdf:CD630_31030 or cdf:CD630_25100 or pdc:CDIF630_03341 or cdf:CD630_30270 | -
R06212 | Sucrose + Protein N-pros-phosphohistidine <-> 6-Phosphosucrose + Protein histidine | cytosol | 2.7.1.69 | wjo:FOL01_1160 or rum:CK1_30570 or arf:AR1Y2_1023 or ljh:LJP_1694c | -
Beta-Fructofuranosidase | 6-Phosphosucrose + H2O <-> D-glucose-6-phosphate + D-Fructose | cytosol | 3.2.1.26 | bcoh:BC6307_05690 | -
Hexokinase | ATP + FRUCTOSE <-> ADP + H+ + 6-O-phosphonato-beta-D-fructofuranose | cytosol | 2.7.1.1, 2.7.1.4 | cdf:CD630_18060 | -
1,4-alpha-D-Glucan:orthophosphate alpha-D-glucosyltransferase | Amylose + Glucose-1-phosphate <-> Starch + Phosphate | cytosol | 2.4.1.1 | pdc:CDIF630_01005 or theu:HPC62_18380 | -
Adenosine Diphosphate Glucose Pyrophosphorylase | ATP + Glucose-1-phosphate -> ADPglucose + PPi | cytosol | 2.7.7.27 | cdf:CD630_08820 or cdf:CD630_08830 | -
beta-D-Glucose 1-phosphate 1,6-phosphomutase | beta-D-Glucose 1-phosphate <-> beta-D-Glucose 6-phosphate | cytosol | 5.4.2.6 | cdf:CD630_21890 or cdc:CD196_2925 or cbe:Cbei_1772 | -
D-Glucoside glucohydrolase | D-Glucoside + H2O <-> ROH + D-Glucose | cytosol | 3.2.1.21 | noa:BKM31_32915 or now:GBF35_11770 | -
Cellobiose Glucohydrolase | CELB + H2O <-> 2 beta-D-Glucose | cytosol | 3.2.1.21 | noa:BKM31_32915 or now:GBF35_11770 | -

Genes: cdf:CD630_21880, bif:N288_07385, bcoh:BC6307_05690, cdf:CD630_30300, cdf:CD630_13360, cdc:CD196_2357, cdf:CD630_30610, cdf:CD630_31030, cdf:CD630_25100, pdc:CDIF630_03341, cdf:CD630_30270, cdf:CD630_30600, pdc:CDIF630_01494, elp:P12B_c3817, cdf:CD630_25090, cdf:CD630_08640, cdf:CD630_30910, pdc:CDIF630_01005, theu:HPC62_18380, cpas:Clopa_0496, cdf:CD630_08820, cdf:CD630_08830, cdf:CD630_21890, cdc:CD196_2925, cbe:Cbei_1772, noa:BKM31_32915, now:GBF35_11770, cdf:CD630_31290, wjo:FOL01_1160, rum:CK1_30570, arf:AR1Y2_1023, ljh:LJP_1694c, cdf:CD630_18060

Subsystem: Starch and sucrose metabolism